One subsystem of output_orthofinder_from_HS (PaulineGHG/aucomana), a genome-scale metabolic model of an organism or community that the file does not name: 3 reactions and 6 genes.

1. glycine dehydrogenase (decarboxylating)
   glycine + H+ + a [glycine-cleavage complex H protein] N6-[(R)-lipoyl]-L-lysine ⇌ a [glycine-cleavage complex H protein] N6-aminomethyldihydrolipoyl-L-lysine + CO2  (cytosol)
   Genes: (EC042_3115) or (EC042_3114)

2. glycine cleavage system H protein
   a [glycine-cleavage complex H protein] N6-aminomethyldihydrolipoyl-L-lysine + a tetrahydrofolate ⇌ a [glycine-cleavage complex H protein] N6-dihydrolipoyl-L-lysine + a 5,10-methylenetetrahydrofolate + ammonium  (cytosol)
   Genes: (EC042_3115) or (EC042_3116)

3. glycine cleavage system H protein
   a [glycine-cleavage complex H protein] N6-dihydrolipoyl-L-lysine + NAD+ ⇌ a [glycine-cleavage complex H protein] N6-[(R)-lipoyl]-L-lysine + NADH + H+  (cytosol)
   Genes: (EC042_3115) or (EC042_4104 and EC042_0115) or (EC042_0112)

Genes: EC042_3115, EC042_3114, EC042_3116, EC042_4104, EC042_0115, EC042_0112

Subsystem: glycine cleavage